One subsystem of AGORA2 Enterococcus faecalis TX0043, a genome-scale metabolic model of Enterococcus faecalis TX0043, version 2.01: 78 reactions and 57 genes.

1. 2,3-Cyclic UMP 3-nucleotidohydrolase, EC 3.1.4.16
   2,3-cyclic UMP(1-) + H2O -> 3-UMP(2-) + H+  (cytosol)
   Genes: HMPREF9503_RS08135 or WP_002381172.1 or HMPREF9503_RS14520

2. 2,3-Cyclic CMP 3-nucleotidohydrolase, EC 3.1.4.16
   2,3-Cyclic CMP + H2O -> 3-cmp + H+  (cytosol)
   Genes: WP_002381172.1 or HMPREF9503_RS14520 or HMPREF9503_RS08135

3. 2,3-Cyclic AMP 3-nucleotidohydrolase, EC 3.1.4.16
   2,3-Cyclic AMP + H2O -> 3-AMP(2-) + H+  (cytosol)
   Genes: HMPREF9503_RS14520 or WP_002381172.1 or HMPREF9503_RS08135

4. 2,3-Cyclic GMP 3-nucleotidohydrolase, EC 3.1.4.16
   2,3-Cyclic GMP + H2O -> 3-GMP + H+  (cytosol)
   Genes: HMPREF9503_RS08135 or WP_002381172.1 or HMPREF9503_RS14520

5. Adenylate Kinase, EC 2.7.4.3
   AMP + ATP <-> 2 ADP  (cytosol)
   Genes: 749500.3.1123_17.peg

6. Adentylate Kinase (GTP), EC 2.7.4.10, 2.7.4.4
   AMP + GTP <-> ADP + GDP  (cytosol)
   Genes: 749500.3.1123_17.peg

7. Adenylate Cyclase, EC 4.6.1.1
   ATP -> 3,5-cyclic AMP(1-) + Diphosphate  (cytosol)
   Genes: HMPREF9503_RS13200 or HMPREF9503_RS13200

8. 3, 5-Cyclic-Nucleotide Phosphodiesterase, EC 3.1.4.17, 3.1.4.53
   3,5-cyclic AMP(1-) + H2O -> AMP + H+  (cytosol)
   Genes: HMPREF9503_RS10405

9. ADPribose Diphosphatase, EC 3.6.1.13
   ADPribose + H2O -> AMP + 2 H+ + alpha-D-Ribose 5-phosphate  (cytosol)
   Genes: WP_002381428.1 or HMPREF9503_RS13295

10. 3, 5-Bisphosphate Nucleotidase, EC 3.1.3.7, 3.1.3.97
   H2O + adenosine 3,5-bismonophosphate(4-) -> AMP + phosphate  (cytosol)

11. 3,5-Cyclic-nucleotide 5-nucleotidohydrolase
   3,5-Cyclic nucleotide + H2O <-> Nucleoside 5-phosphate  (cytosol)
   Genes: HMPREF9503_RS10405

12. ATPcytidine 5-Phosphotransferase, EC 2.7.1.213, 2.7.1.48
   ATP + Cytidine -> ADP + CMP + H+  (cytosol)
   Genes: HMPREF9503_RS08455 or WP_002355702.1

13. cytidine kinase (GTP), EC 2.7.1.213, 2.7.1.48
   Cytidine + GTP -> CMP + GDP + H+  (cytosol)
   Genes: HMPREF9503_RS08455 or WP_002355702.1

14. Cytidylate Kinase (CMP), EC 2.7.4.14, 2.7.4.25
   ATP + CMP <-> ADP + CDP  (cytosol)
   Genes: WP_002357612.1 or HMPREF9503_RS10710

15. adenylate kinase (CTP)
   AMP + CTP <-> ADP + CDP  (cytosol)
   Genes: 749500.3.1123_17.peg

16. Nucleoside-Diphosphate Kinase (ATP:CDP), EC 2.7.4.6
   ATP + CDP <-> ADP + CTP  (cytosol)
   Genes: HMPREF9503_RS06095 or WP_002381321.1

17. ribonucleoside-triphosphate reductase (CTP), EC 1.17.4.2
   CTP + Reduced thioredoxin -> dCTP + H2O + Oxidized thioredoxin  (cytosol)
   Genes: HMPREF9503_RS13540

18. adenylate kinase (dCTP)
   AMP + dCTP <-> ADP + dCDP  (cytosol)
   Genes: 749500.3.1123_17.peg

19. Cytidylate Kinase (dCMP), EC 2.7.4.13, 2.7.4.14, 2.7.4.25
   ATP + dCMP <-> ADP + dCDP  (cytosol)
   Genes: HMPREF9503_RS10710 or WP_002357612.1

20. Nucleoside-Diphosphate Kinase (ATP:dCDP), EC 2.7.4.6
   ATP + dCDP <-> ADP + dCTP  (cytosol)
   Genes: HMPREF9503_RS06095 or WP_002381321.1

21. Ribonucleoside-Diphosphate Reductase (CDP), EC 1.17.4.1
   CDP + Reduced thioredoxin -> dCDP + H2O + Oxidized thioredoxin  (cytosol)
   Genes: HMPREF9503_RS15145 and HMPREF9503_RS15150 and (HMPREF9503_RS11015 or HMPREF9503_RS15140)

22. Deoxyuridine Kinase (ATP:Deoxyuridine), EC 2.7.1.145, 2.7.1.21
   ATP + Deoxyuridine -> ADP + dUMP + H+  (cytosol)
   Genes: (WP_002356618.1 or HMPREF9503_RS12665) or WP_002386031.1

23. Thymidylate Synthase, EC 2.1.1.45
   dUMP + 5,10-Methylenetetrahydrofolate -> 7,8-Dihydrofolate + dTMP  (cytosol)
   Genes: 749500.3.1432_20.peg

24. DTMP Kinase, EC 2.7.4.12, 2.7.4.13, 2.7.4.9
   ATP + dTMP -> ADP + dTDP  (cytosol)
   Genes: HMPREF9503_RS13590 or WP_002356366.1

25. adenylate kinase (dTTP)
   AMP + dTTP <-> ADP + dTDP  (cytosol)
   Genes: 749500.3.1123_17.peg

26. Nucleoside-Diphosphate Kinase (ATP:dTDP), EC 2.7.4.6
   ATP + dTDP <-> ADP + dTTP  (cytosol)
   Genes: HMPREF9503_RS06095 or WP_002381321.1

27. ATP:dUMP Phosphotransferase, EC 3.2.1.18
   ATP + dUMP <-> ADP + dUDP  (cytosol)
   Genes: WP_002381497.1 or HMPREF9503_RS12855 or WP_002354915.1 or HMPREF9503_RS16515

28. adenylate kinase (dUTP)
   AMP + dUTP <-> ADP + dUDP  (cytosol)
   Genes: 749500.3.1123_17.peg

29. Nucleoside-Diphosphate Kinase (ATP:dUDP), EC 2.7.4.6
   ATP + dUDP <-> ADP + dUTP  (cytosol)
   Genes: HMPREF9503_RS06095 or WP_002381321.1

30. Deoxyuridine Phosphorylase, EC 2.4.2.1, 2.4.2.2, 2.4.2.3, 2.4.2.4
   Deoxyuridine + phosphate <-> 2-Deoxy-D-ribose 1-phosphate + uracil  (cytosol)
   Genes: (HMPREF9503_RS08840 or HMPREF9503_RS08845) or (HMPREF9503_RS08765 or WP_002356165.1) or (WP_002356181.1 or WP_002356180.1)

31. Inosine hydrolase, EC 3.2.2.8
   H2O + Inosine -> Hypoxanthine + D-ribose  (cytosol)
   Genes: HMPREF9503_RS05255 or WP_002381502.1

32. hypoxanthine dehydrogenase, EC 1.17.1.4
   H2O + Hypoxanthine + NAD+ -> H+ + NADH + Xanthine  (cytosol)
   Genes: HMPREF9503_RS12735 or HMPREF9503_RS12735

33. Purine-Nucleoside Phosphorylase (Xanthosine), EC 2.4.2.-, 2.4.2.1
   phosphate + xanthosine <-> alpha-D-Ribose 1-phosphate + Xanthine  (cytosol)
   Genes: (HMPREF9503_RS08845 or HMPREF9503_RS08840) or (WP_002356181.1 or WP_002356180.1)

34. Purine-Nucleoside Phosphorylase (Adenosine), EC 2.4.2.1
   Adenosine + phosphate <-> Adenine + alpha-D-Ribose 1-phosphate  (cytosol)
   Genes: (HMPREF9503_RS08845 or HMPREF9503_RS08840) or (WP_002356180.1 or WP_002356181.1)

35. adenine deaminase, EC 3.5.4.2
   Adenine + H2O + H+ -> Hypoxanthine + Ammonium  (cytosol)
   Genes: HMPREF9503_RS03450 or WP_002385981.1

36. Nucleoside-Diphosphate Kinase (ATP:GDP), EC 2.7.4.6
   ATP + GDP <-> ADP + GTP  (cytosol)
   Genes: HMPREF9503_RS06095 or WP_002381321.1

37. Nucleoside-Diphosphate Kinase (ATP:DIDP), EC 2.7.4.6
   ATP + dIDP <-> ADP + dITP(4-)  (cytosol)
   Genes: WP_002381321.1

38. Nucleoside-Diphosphate Kinase (ATP:UDP), EC 2.7.4.6
   ATP + UDP <-> ADP + UTP  (cytosol)
   Genes: 749500.3.548_16.peg

39. CTP Synthase (NH3), EC 6.3.4.2
   ATP + Ammonium + UTP -> ADP + CTP + 2 H+ + phosphate  (cytosol)
   Genes: HMPREF9503_RS07310

40. UTPcytidine 5-phosphotransferase, EC 2.7.1.48
   Cytidine + UTP -> CMP + H+ + UDP  (cytosol)
   Genes: HMPREF9503_RS08455 or WP_002355702.1

41. ribonucleoside-triphosphate reductase (UTP), EC 1.17.4.2
   Reduced thioredoxin + UTP -> dUTP + H2O + Oxidized thioredoxin  (cytosol)
   Genes: HMPREF9503_RS13540

42. Uridine triphosphate:AMP phosphotransferase, EC 2.7.4.10
   AMP + UTP <-> ADP + UDP  (cytosol)
   Genes: 749500.3.1123_17.peg

43. ATP:nucleoside-phosphate phosphotransferase
   ATP + Nucleoside phosphate <-> ADP + Nucleoside diphosphate  (cytosol)
   Genes: WP_002354915.1 or HMPREF9503_RS16515 or HMPREF9503_RS12855 or WP_002381497.1

44. 5-Nucleotidase (AMP), EC 3.1.3.5
   AMP + H2O -> Adenosine + phosphate  (cytosol)
   Genes: HMPREF9503_RS14520 or WP_002398687.1

45. Adenosine Kinase, EC 2.7.1.20, 2.7.1.74
   Adenosine + ATP -> ADP + AMP + H+  (cytosol)
   Genes: WP_002358808.1 or HMPREF9503_RS13935

46. 3, 5-Cyclic-Nucleotide Phosphodiesterase, EC 3.1.4.17, 3.1.4.35
   3,5-cyclic GMP(1-) + H2O -> GMP + H+  (cytosol)
   Genes: HMPREF9503_RS10405

47. Guanylate Kinase (GMP:ATP), EC 2.7.4.8
   ATP + GMP <-> ADP + GDP  (cytosol)
   Genes: (HMPREF9503_RS12855 or WP_002354915.1 or HMPREF9503_RS16515 or WP_002381497.1) or (HMPREF9503_RS12855 or HMPREF9503_RS16515 or WP_002354915.1 or WP_002381497.1)

48. guanylate kinase (GMPdATP), EC 2.7.4.8
   dATP + GMP <-> dADP + GDP  (cytosol)
   Genes: WP_002381497.1 or WP_002354915.1 or HMPREF9503_RS16515 or HMPREF9503_RS12855

49. adenylate kinase (dATP)
   AMP + dATP <-> ADP + dADP  (cytosol)
   Genes: 749500.3.1123_17.peg

50. Nucleoside-Diphosphate Kinase (ATP:dADP), EC 2.7.4.6
   ATP + dADP <-> ADP + dATP  (cytosol)
   Genes: HMPREF9503_RS06095 or WP_002381321.1

51. ATP:AMP Phosphotransferase Ec:2.7.4.11
   ATP + dAMP(2-) <-> ADP + dADP  (cytosol)
   Genes: HMPREF9503_RS09030 or WP_002356223.1

52. GMP Reductase, EC 1.7.1.7
   GMP + 2 H+ + NADPH -> IMP + NADP+ + Ammonium  (cytosol)
   Genes: 749500.3.1768.peg

53. Adenylosuccinate Synthase, EC 6.3.4.4
   L-aspartate + GTP + IMP -> N6-(1,2-Dicarboxyethyl)-AMP + GDP + 2 H+ + phosphate  (cytosol)
   Genes: 749500.3.2259.peg

54. IMP Dehydrogenase, EC 1.1.1.205
   H2O + IMP + NAD+ -> H+ + NADH + Xanthosine 5-phosphate  (cytosol)
   Genes: 749500.3.1064_19.peg or 749500.3.377_19.peg

55. GMP Synthase, EC 6.3.5.2
   ATP + L-glutamine + H2O + Xanthosine 5-phosphate -> AMP + L-glutamate + GMP + 2 H+ + Diphosphate  (cytosol)
   Genes: 749500.3.2311_17.peg

56. 5-Nucleotidase (GMP), EC 3.1.3.5
   GMP + H2O -> Guanosine + phosphate  (cytosol)
   Genes: WP_002398687.1 or HMPREF9503_RS14520

57. Guanosine ribohydrolase, EC 3.2.2.1
   Guanosine + H2O -> Guanine + D-ribose  (cytosol)
   Genes: WP_002381502.1 or HMPREF9503_RS05255

58. 5-Nucleotidase (XMP), EC 3.1.3.5
   H2O + Xanthosine 5-phosphate -> phosphate + xanthosine  (cytosol)
   Genes: HMPREF9503_RS14520 or WP_002398687.1

59. Xanthosine hydrolase, EC 3.2.2.8
   H2O + xanthosine -> D-ribose + Xanthine  (cytosol)
   Genes: HMPREF9503_RS05255 or WP_002381502.1

60. Ribonucleoside-Diphosphate Reductase (ADP), EC 1.17.4.1
   ADP + Reduced thioredoxin -> dADP + H2O + Oxidized thioredoxin  (cytosol)
   Genes: HMPREF9503_RS15145 and (HMPREF9503_RS15140 or HMPREF9503_RS11015) and HMPREF9503_RS15150

61. Ribonucleoside-Diphosphate Reductase (GDP), EC 1.17.4.1
   GDP + Reduced thioredoxin -> dGDP + H2O + Oxidized thioredoxin  (cytosol)
   Genes: HMPREF9503_RS15150 and (HMPREF9503_RS15140 or HMPREF9503_RS11015) and HMPREF9503_RS15145

62. adenylate kinase (dGTP)
   AMP + dGTP <-> ADP + dGDP  (cytosol)
   Genes: 749500.3.1123_17.peg

63. Deoxyguanylate Kinase (dGMP:ATP), EC 2.7.4.12, 2.7.4.13, 2.7.4.8
   ATP + dGMP <-> ADP + dGDP  (cytosol)
   Genes: (HMPREF9503_RS12855 or WP_002354915.1 or HMPREF9503_RS16515 or WP_002381497.1) or (WP_002381497.1 or HMPREF9503_RS16515 or WP_002354915.1 or HMPREF9503_RS12855)

64. Nucleoside-Diphosphate Kinase (ATP:dGDP), EC 2.7.4.6
   ATP + dGDP <-> ADP + dGTP  (cytosol)
   Genes: HMPREF9503_RS06095 or WP_002381321.1

65. Nucleoside triphosphate tripolyhydrolase, EC 3.1.5.1
   dGTP + H2O -> Deoxyguanosine + triphosphate(5-)  (cytosol)
   Genes: WP_002381752.1

66. ATP:Deoxyguanosine 5-Phosphotransferase, EC 2.7.1.113
   ATP + Deoxyguanosine -> ADP + dGMP + H+  (cytosol)
   Genes: (HMPREF9503_RS06465 and (HMPREF9503_RS06465 or WP_002355594.1)) or HMPREF9503_RS06465

67. 5-Nucleotidase (dGMP), EC 3.1.3.5, 3.1.3.89
   dGMP + H2O -> Deoxyguanosine + phosphate  (cytosol)
   Genes: WP_002398687.1 or HMPREF9503_RS14520

68. adenylate kinase (Inorganic triphosphate), EC 2.7.4.3
   AMP + triphosphate(5-) <-> ADP + Diphosphate  (cytosol)
   Genes: WP_002356223.1 or HMPREF9503_RS09030

69. Ribonucleoside-Diphosphate Reductase (UDP), EC 1.17.4.1
   Reduced thioredoxin + UDP -> dUDP + H2O + Oxidized thioredoxin  (cytosol)
   Genes: HMPREF9503_RS15145 and HMPREF9503_RS15150 and (HMPREF9503_RS11015 or HMPREF9503_RS15140)

70. ribonucleoside-triphosphate reductase (ATP), EC 1.17.4.2
   ATP + Reduced thioredoxin -> dATP + H2O + Oxidized thioredoxin  (cytosol)
   Genes: HMPREF9503_RS13540

71. ribonucleoside-triphosphate reductase (GTP), EC 1.17.4.2
   GTP + Reduced thioredoxin -> dGTP + H2O + Oxidized thioredoxin  (cytosol)
   Genes: HMPREF9503_RS13540

72. Thymidine Kinase (ATP:Thymidine), EC 2.7.1.145, 2.7.1.21
   ATP + Thymidine -> ADP + dTMP + H+  (cytosol)
   Genes: (HMPREF9503_RS12665 or WP_002356618.1) or WP_002386031.1

73. UMP Kinase, EC 2.7.4.14, 2.7.4.22, 2.7.4.4
   ATP + UMP <-> ADP + UDP  (cytosol)
   Genes: (HMPREF9503_RS09030 or WP_002356223.1) or (WP_002381497.1 or HMPREF9503_RS16515 or WP_002354915.1 or HMPREF9503_RS12855)

74. ITPcytidine 5-phosphotransferase, EC 2.7.4.14
   Cytidine + ITP(3-) -> CMP + H+ + IDP(3-)  (cytosol)
   Genes: HMPREF9503_RS10710 or WP_002357612.1

75. Nucleoside-Diphosphate Kinase (ATP:IDP), EC 2.7.4.6
   ATP + IDP(3-) <-> ADP + ITP(3-)  (cytosol)
   Genes: HMPREF9503_RS06095 or WP_002381321.1

76. Deoxyadenosine Deaminase, EC 3.5.4.4
   2-deoxyadenosine + H2O + H+ -> Deoxyinosine + Ammonium  (cytosol)
   Genes: WP_002356163.1 or HMPREF9503_RS08755

77. Deoxyadenosine Kinase, EC 2.7.1.145, 2.7.1.74, 2.7.1.76
   ATP + 2-deoxyadenosine -> ADP + dAMP(2-) + H+  (cytosol)
   Genes: HMPREF9503_RS06465 and (WP_002355594.1 or HMPREF9503_RS06465)

78. 5-Nucleotidase (dAMP), EC 3.1.3.5, 3.1.3.89
   dAMP(2-) + H2O -> 2-deoxyadenosine + phosphate  (cytosol)
   Genes: HMPREF9503_RS14520 or WP_002398687.1

Subsystem: Nucleotide interconversion